Phenylalanine, tyrosine and tryptophan biosynthesis in Raoultella ornithinolytica B6
Subsystem of Path2Models BMID000000142584, a genome-scale metabolic model of Raoultella ornithinolytica B6. It holds 32 reactions and 27 genes.
The model assigns no subsystems; reactions are grouped by the KEGG pathway of their KEGG reaction, so a group may be only a fragment of its pathway. Arrows are two-way because the pipeline did not curate directions.

1. L-serine hydro-lyase [adding 1-C-(indol-3-yl)glycerol 3-phosphate; L-tryptophan and glyceraldehyde-3-phosphate-forming], EC 4.2.1.20
   H2O + D-glyceraldehyde 3-phosphate + L-tryptophan zwitterion <=> L-serine + (1S,2R)-1-C-(indol-3-yl)glycerol 3-phosphate(2-)  (intracellular)
   Genes: RORB6_08375 or RORB6_08380

2. (1S,2R)-1-C-(indol-3-yl)glycerol 3-phosphate D-glyceraldehyde-3-phosphate-lyase, EC 4.1.2.8, 4.2.1.20
   indole + D-glyceraldehyde 3-phosphate <=> (1S,2R)-1-C-(indol-3-yl)glycerol 3-phosphate(2-)  (intracellular)
   Genes: RORB6_08380

3. 1-(2-Carboxyphenylamino)-1-deoxy-D-ribulose-5-phosphate carboxy-lyase(cyclizing), EC 4.1.1.48
   H(+) + 1-(2-carboxylatophenylamino)-1-deoxy-D-ribulose 5-phosphate(3-) <=> CO(2) + H2O + (1S,2R)-1-C-(indol-3-yl)glycerol 3-phosphate(2-)  (intracellular)
   Genes: RORB6_08370

4. prephenate hydro-lyase (decarboxylating; phenylpyruvate-forming), EC 1.3.1.12, 4.2.1.51, 4.2.1.91
   H(+) + prephenate <=> CO(2) + H2O + keto-phenylpyruvate  (intracellular)
   Genes: RORB6_24320 or RORB6_24625

5. L-arogenate hydro-lyase (decarboxylating; L-phenylalanine-forming), EC 4.2.1.51, 4.2.1.91
   H(+) + L-arogenate(1-) <=> CO(2) + H2O + L-phenylalanine  (intracellular)
   Genes: RORB6_24320 or RORB6_24625

6. Prephenate:NAD+ oxidoreductase(decarboxylating), EC 1.3.1.12, 1.3.1.43, 1.3.1.52
   prephenate + NAD(+) <=> NADH(2-) + CO(2) + 3-(4-hydroxyphenyl)pyruvate  (intracellular)
   Genes: RORB6_24615

7. L-tyrosine:2-oxoglutarate aminotransferase, EC 2.6.1.1, 2.6.1.5, 2.6.1.57, 2.6.1.9
   2-oxoglutarate + L-tyrosine zwitterion <=> 3-(4-hydroxyphenyl)pyruvate + L-glutamate  (intracellular)
   Genes: RORB6_02205 or RORB6_12690 or RORB6_17260

8. Prephenate:NADP+ oxidoreductase(decarboxylating), EC 1.3.1.13, 1.3.1.43
   CO(2) + 3-(4-hydroxyphenyl)pyruvate + NADPH <=> NADP(+) + prephenate  (intracellular)
   Genes: RORB6_24615

9. Shikimate:NADP+ 3-oxidoreductase, EC 1.1.1.25, 1.1.1.282
   H(+) + NADPH + 3-Dehydroshikimate <=> NADP(+) + shikimate  (intracellular)
   Genes: RORB6_04245 or RORB6_13285 or RORB6_17440 or RORB6_21035 or RORB6_04655 or RORB6_07295

10. ATP:shikimate 3-phosphotransferase, EC 2.7.1.71
   H(+) + 3-phosphoshikimate + ADP <=> ATP + shikimate  (intracellular)
   Genes: RORB6_13570 or RORB6_20625

11. Shikimate:pyrroloquinoline-quinone 3-oxidoreductase, EC 1.1.5.8, 1.1.99.25
   3-Dehydroshikimate + pyrroloquinoline quinol(3-) <=> pyrroloquinoline quinone + shikimate  (intracellular)
   Genes: RORB6_04655 or RORB6_07295 or RORB6_04245 or RORB6_13285 or RORB6_17440 or RORB6_21035

12. Quinate:pyrroloquinoline-quinone 3-oxidoreductase, EC 1.1.5.8, 1.1.99.25
   (-)-quinate + pyrroloquinoline quinone <=> (-)-3-dehydroquinate + pyrroloquinoline quinol(3-)  (intracellular)
   Genes: RORB6_04655 or RORB6_07295

13. 3-Dehydroquinate hydro-lyase, EC 4.2.1.10
   H2O + 3-Dehydroshikimate <=> (-)-3-dehydroquinate  (intracellular)
   Genes: RORB6_14860 or RORB6_21100

14. 2-Dehydro-3-deoxy-D-arabino-heptonate 7-phosphate phosphate-lyase (cyclyzing), EC 4.2.3.4, 4.6.1.3
   (-)-3-dehydroquinate + phosphate <=> 7-phospho-2-dehydro-3-deoxy-D-arabino-heptonate  (intracellular)
   Genes: RORB6_20630

15. Phosphoenolpyruvate:D-erythrose-4-phosphate C-(1-carboxyvinyl)transferase (phosphate hydrolysing, 2-carboxy-2-oxoethyl-forming), EC 2.5.1.54, 4.1.2.15
   H2O + D-erythrose 4-phosphate(2-) + phosphoenolpyruvate <=> 7-phospho-2-dehydro-3-deoxy-D-arabino-heptonate + phosphate  (intracellular)
   Genes: RORB6_04130 or RORB6_11350 or RORB6_24610

16. shikimate:NAD+ 3-oxidoreductase, EC 1.1.1.-, 1.1.1.25, 1.1.1.282
   H(+) + NADH(2-) + 3-Dehydroshikimate <=> shikimate + NAD(+)  (intracellular)
   Genes: RORB6_04245 or RORB6_04655 or RORB6_07295 or RORB6_13285 or RORB6_17440 or RORB6_21035

17. L-phenylalanine:NAD+ oxidoreductase (deaminating), EC 1.4.1.20, 1.4.1.9
   H2O + NAD(+) + L-phenylalanine <=> H(+) + NADH(2-) + NH4(+) + keto-phenylpyruvate  (intracellular)
   Genes: RORB6_02205 or RORB6_12690 or RORB6_17260

18. chorismate pyruvate-lyase (amino-accepting; anthranilate-forming), EC 4.1.3.27
   H(+) + anthranilate + H2O + pyruvate <=> NH4(+) + chorismate(2-)  (intracellular)
   Genes: RORB6_08360 or RORB6_08365

19. 5-O-(1-Carboxyvinyl)-3-phosphoshikimate phosphate-lyase (chorismate-forming), EC 4.2.3.5
   chorismate(2-) + phosphate <=> 5-O-(1-carboxylatovinyl)-3-phosphonatoshikimate  (intracellular)
   Genes: RORB6_00885

20. Phosphoenolpyruvate:3-phosphoshikimate 5-O-(1-carboxyvinyl)-transferase, EC 2.5.1.19
   3-phosphoshikimate + phosphoenolpyruvate <=> 5-O-(1-carboxylatovinyl)-3-phosphonatoshikimate + phosphate  (intracellular)
   Genes: RORB6_10450

21. Chorismate pyruvate-lyase (amino-accepting), EC 4.1.3.27
   H(+) + anthranilate + pyruvate + L-glutamate <=> chorismate(2-) + L-glutamine zwitterion  (intracellular)
   Genes: RORB6_08360 or RORB6_08365

22. Chorismate pyruvatemutase, EC 5.4.99.5
   chorismate(2-) <=> prephenate  (intracellular)
   Genes: RORB6_24615 or RORB6_24625

23. L-arogenate:2-oxoglutarate aminotransferase, EC 2.6.1.57, 2.6.1.78
   oxaloacetate + L-arogenate(1-) <=> L-aspartate(1-) + prephenate  (intracellular)
   Genes: RORB6_12690 or RORB6_17260

24. L-arogenate:2-oxoglutarate aminotransferase, EC 2.6.1.79
   2-oxoglutarate + L-arogenate(1-) <=> prephenate + L-glutamate  (intracellular)
   Genes: RORB6_12690 or RORB6_17260

25. L-Phenylalanine:2-oxoglutarate aminotransferase, EC 2.6.1.1, 2.6.1.24, 2.6.1.42, 2.6.1.5, 2.6.1.57, 2.6.1.58, 2.6.1.60, 2.6.1.7, 2.6.1.9
   2-oxoglutarate + L-phenylalanine <=> keto-phenylpyruvate + L-glutamate  (intracellular)
   Genes: RORB6_12690 or RORB6_17260 or RORB6_02205

26. L-Phenylalanine:oxygen oxidoreductase (deaminating), EC 1.4.3.2
   H2O + dioxygen + L-phenylalanine <=> NH4(+) + keto-phenylpyruvate + hydrogen peroxide  (intracellular)
   Genes: RORB6_02205 or RORB6_12690 or RORB6_17260

27. L-Tyrosine:oxygen oxidoreductase (deaminating), EC 1.4.3.2
   H(+) + H2O + dioxygen + L-tyrosine zwitterion <=> H(+) + NH4(+) + 3-(4-hydroxyphenyl)pyruvate + hydrogen peroxide  (intracellular)
   Genes: RORB6_02205 or RORB6_12690 or RORB6_17260

28. L-tyrosine:pyruvate aminotransferase, EC 2.6.1.58
   pyruvate + L-tyrosine zwitterion <=> 3-(4-hydroxyphenyl)pyruvate + L-alanine zwitterion  (intracellular)
   Genes: RORB6_02205 or RORB6_12690 or RORB6_17260

29. L-phenylalanine:pyruvate aminotransferase, EC 2.6.1.58
   pyruvate + L-phenylalanine <=> keto-phenylpyruvate + L-alanine zwitterion  (intracellular)
   Genes: RORB6_02205 or RORB6_12690 or RORB6_17260

30. L-serine hydro-lyase (adding indole; L-tryptophan-forming), EC 4.2.1.122, 4.2.1.20
   H2O + L-tryptophan zwitterion <=> indole + L-serine  (intracellular)
   Genes: RORB6_08375 or RORB6_08380

31. N-(5-Phospho-D-ribosyl)anthranilate:pyrophosphate phosphoribosyl-transferase, EC 2.4.2.18
   anthranilate + 5-phosphoribosyl diphosphate <=> diphosphate(3-) + N-(5-phosphonato-beta-D-ribosyl)anthranilate  (intracellular)
   Genes: RORB6_08365

32. N-(5-Phospho-beta-D-ribosyl)anthranilate ketol-isomerase, EC 5.3.1.24
   N-(5-phosphonato-beta-D-ribosyl)anthranilate <=> 1-(2-carboxylatophenylamino)-1-deoxy-D-ribulose 5-phosphate(3-)  (intracellular)
   Genes: RORB6_08370

Genes: RORB6_08375, RORB6_08380, RORB6_02205, RORB6_12690, RORB6_17260, RORB6_04130, RORB6_11350, RORB6_24610, RORB6_00885, RORB6_08370, RORB6_08365, RORB6_08360, RORB6_24615, RORB6_24625, RORB6_24320, RORB6_10450, RORB6_13570, RORB6_20625, RORB6_04245, RORB6_13285, RORB6_17440, RORB6_21035, RORB6_04655, RORB6_07295, RORB6_14860, RORB6_21100, RORB6_20630